Pseudomonas putida KT2440 (matthiaskoenig/cy3sbml): Exchange/demand reaction
Organism: Pseudomonas putida KT2440
1 reaction.
The model file names no subsystems; reactions are grouped by the subsystem or pathway that their identifiers have in BiGG, VMH, KEGG or MetaCyc, so a group may be only a fragment of its pathway.

Boundary reactions, cytosol, leaves the system: 5'-Deoxyadenosine.